ROS Detoxification in Saccharomyces cerevisiae S288C
Subsystem of Published model iMM904, a genome-scale metabolic model of Saccharomyces cerevisiae S288C. It holds 1 reaction and 1 gene.
The model file names no subsystems; reactions are grouped by the subsystem or pathway that their identifiers have in BiGG, VMH, KEGG or MetaCyc, so a group may be only a fragment of its pathway.

1. catalase, EC 1.11.1.21, 1.11.1.6
   2 Hydrogen peroxide -> 2 H2O + O2  (cytosol)
   Genes: CTT1